Alanine and aspartate metabolism in Helicobacter pylori CPY6271
Subsystem of AGORA2 Helicobacter pylori CPY6271, a genome-scale metabolic model of Helicobacter pylori CPY6271, version 2.01. It holds 10 reactions and 10 genes.
Reactions are grouped by the subsystem they have in other AGORA2 strains.

reaction | equation | compartment | EC | gene rule | PMID
ALAD_L: L-alanine dehydrogenase | L-alanine + H2O + NAD+ -> H+ + NADH + Ammonium + Pyruvate | cytoplasm | 1.4.1.1 | 992020.3.1356.peg | -
ALAR: Alanine Racemase | L-alanine <-> D-alanine | cytoplasm | 5.1.1.1 | 992020.3.966.peg | -
ALAALA: D-alanine--D-alanine ligase (EC 6.3.2.4) | 2 D-alanine + ATP -> ADP + D-Alanyl-D-alanine + H+ + phosphate | cytoplasm | 6.3.2.4 | - | -
DAAD: D-Amino acid dehydrogenase | D-alanine + FAD + H2O -> FADH2 + Ammonium + Pyruvate | cytoplasm | 1.4.99.1 | AYS67_RS04610 | -
ARGSL: Argininosuccinate Lyase | N(omega)-(L-Arginino)succinate <-> L-arginine + Fumarate | cytoplasm | 4.3.2.1 | 992020.3.1635_25.peg | -
ASPNH4Li: L Aspartate ammonia ligase ADP forming, irreversible | L-aspartate + ATP + Ammonium -> ADP + L-asparagine + H+ + phosphate | cytoplasm | - | WP_001197204.1 | -
HAGAT: L-Asparagine:hydroxylamine gamma-aspartyltransferase | L-asparagine + H+ + Hydroxylamine <-> L-Aspartylhydroxamate + Ammonium | cytoplasm | - | WP_000117416.1 | -
r0127: L-Asparagine Amidohydrolase / Cyanoamino Acid Metabolism / Nitrogen Metabolism Ec:3.5.1.1 Ec:3.5.1.38 | L-asparagine + H2O -> L-aspartate + Ammonium | cytoplasm | 3.5.1.38 | 992020.3.248_15.peg | -
ASPT: L-aspartase | L-aspartate -> Fumarate + Ammonium | cytoplasm | 4.3.1.1 | WP_001217478.1 or AYS67_RS00860 | -
ASPTA: Aspartate Transaminase | 2-Oxoglutarate + L-aspartate <-> L-glutamate + Oxaloacetate | cytoplasm | 2.6.1.1 | 992020.3.201.peg | -

Genes: 992020.3.1356.peg, 992020.3.966.peg, 992020.3.1635_25.peg, WP_001197204.1, WP_001217478.1, AYS67_RS00860, 992020.3.201.peg, AYS67_RS04610, WP_000117416.1, 992020.3.248_15.peg